# Cardiolipin Biosynthesis CL(8:0/8:0/a-21:0/24:0) (SMP0346269)

Organism: Mus musculus
Category: Metabolite Pathway / Metabolic

## Description
Cardiolipin (CL) is an important component of the inner mitochondrial membrane where it constitutes about 20% of the total lipid composition. It is essential for the optimal function of numerous enzymes that are involved in mitochondrial energy metabolism (Wikipedia). Cardiolipin biosynthesis occurs mainly in the mitochondria, but there also exists an alternative synthesis route for CDP-diacylglycerol that takes place in the endoplasmic reticulum. This second route may supplement this pathway. All membrane-localized enzymes are coloured dark green in the image. First, dihydroxyacetone phosphate (or glycerone phosphate) from glycolysis is used by the cytosolic enzyme glycerol-3-phosphate dehydrogenase [NAD(+)] to synthesize sn-glycerol 3-phosphate. Second, the mitochondrial outer membrane enzyme glycerol-3-phosphate acyltransferase esterifies an acyl-group to the sn-1 position of sn-glycerol 3-phosphate to form 1-acyl-sn-glycerol 3-phosphate (lysophosphatidic acid or LPA). Third, the enzyme 1-acyl-sn-glycerol-3-phosphate acyltransferase converts LPA into phosphatidic acid (PA or 1,2-diacyl-sn-glycerol 3-phosphate) by esterifying an acyl-group to the sn-2 position of the glycerol backbone. PA is then transferred to the inner mitochondrial membrane to continue cardiolipin synthesis. Fourth, magnesium-dependent phosphatidate cytidylyltransferase catalyzes the conversion of PA into CDP-diacylglycerol. Fifth, CDP-diacylglycerol--glycerol-3-phosphate 3-phosphatidyltransferase synthesizes phosphatidylglycerophosphate (PGP). Sixth, phosphatidylglycerophosphatase and protein-tyrosine phosphatase dephosphorylates PGP to form phosphatidylglycerol (PG). Last, cardiolipin synthase catalyzes the synthesis of cardiolipin by transferring a phosphatidyl group from a second CDP-diacylglycerol to PG. It requires a divalent metal cation cofactor.

## References
PMID 3027100, PMID 3755721, PMID 3015943, PMID 1721057, PMID 16682971, PMID 16141072